Nicotinate and nicotinamide metabolism in Capnocytophaga canimorsus (strain 5)
Subsystem of Path2Models BMID000000140855, a genome-scale metabolic model of Capnocytophaga canimorsus (strain 5). It holds 17 reactions and 19 genes.
The model assigns no subsystems; reactions are grouped by the KEGG pathway of their KEGG reaction, so a group may be only a fragment of its pathway. Arrows are two-way because the pipeline did not curate directions.

reaction | equation | compartment | EC | gene rule | PMID
Nicotinamide amidohydrolase | H2O + nicotinamide <=> NH4(+) + nicotinate | intracellular | 3.5.1.19 | Ccan_05290 or MetaCyc_GH4O_541_MONOMER | -
Nicotinate D-ribonucleoside:orthophosphate ribosyltransferase | H(+) + nicotinate + alpha-D-ribose 1-phosphate(2-) <=> beta-D-ribosylnicotinate + phosphate | intracellular | 2.4.2.1 | Ccan_20750 | -
Nicotinate D-ribonucleotide phosphohydrolase | nicotinate beta-D-ribonucleotide + H2O <=> beta-D-ribosylnicotinate + phosphate | intracellular | 3.1.3.5 | Ccan_10790 or Ccan_11810 | -
Nicotinate D-ribonucleotide:diphosphate phosphoribosyltransferase | H(+) + nicotinate + 5-phosphoribosyl diphosphate <=> diphosphate(3-) + nicotinate beta-D-ribonucleotide | intracellular | 2.4.2.11 | Ccan_19960 or MetaCyc_GH4O_2050_MONOMER | -
ATP:nicotinamide-nucleotide adenylyltransferase | H(+) + nicotinate beta-D-ribonucleotide + ATP <=> diphosphate(3-) + deamido-NAD(2-) | intracellular | 2.7.7.1, 2.7.7.18 | Ccan_04350 or MetaCyc_GH4O_444_MONOMER | -
deamido-NAD+:ammonia ligase (AMP-forming) | H(+) + diphosphate(3-) + AMP + NAD(+) <=> NH4(+) + ATP + deamido-NAD(2-) | intracellular | 6.3.1.5, 6.3.5.1 | Ccan_22840 or MetaCyc_GH4O_1128_MONOMER or MetaCyc_GH4O_2341_MONOMER | -
Deamido-NAD+:L-glutamine amido-ligase (AMP-forming) | H2O + ATP + deamido-NAD(2-) + L-glutamine zwitterion <=> H(+) + diphosphate(3-) + AMP + NAD(+) + L-glutamate | intracellular | 6.3.1.5, 6.3.5.1 | Ccan_22840 | -
ATP:nicotinamide-nucleotide adenylyltransferase | H(+) + ATP + beta-nicotinamide D-ribonucleotide <=> diphosphate(3-) + NAD(+) | intracellular | 2.7.7.1, 2.7.7.18 | Ccan_04350 | -
ATP:NAD+ 2'-phosphotransferase | H(+) + NADP(+) + ADP <=> ATP + NAD(+) | intracellular | 2.7.1.23 | Ccan_17950 or MetaCyc_GH4O_1846_MONOMER | -
NADPH:NAD+ oxidoreductase | NADPH + NAD(+) <=> NADH(2-) + NADP(+) | intracellular | 1.6.1.1, 1.6.1.2 | Ccan_17950 | -
NADP+ 2'-phosphohydrolase | H2O + NADP(+) <=> NAD(+) + phosphate | intracellular | 3.1.3.- | - | -
NAD+ phosphohydrolase | H2O + NAD(+) <=> 2 H(+) + AMP + beta-nicotinamide D-ribonucleotide | intracellular | 3.6.1.22, 3.6.1.9, 6.5.1.2 | MetaCyc_GH4O_2068_MONOMER | -
Nicotinamide ribonucleotide phosphohydrolase | H2O + beta-nicotinamide D-ribonucleotide <=> beta-nicotinamide D-riboside + phosphate | intracellular | 3.1.3.5 | Ccan_10790 or Ccan_11810 or MetaCyc_GH4O_1112_MONOMER or MetaCyc_GH4O_1215_MONOMER or MetaCyc_GH4O_1449_MONOMER | -
N-Ribosylnicotinamide:orthophosphate ribosyltransferase | H(+) + nicotinamide + alpha-D-ribose 1-phosphate(2-) <=> beta-nicotinamide D-riboside + phosphate | intracellular | 2.4.2.1 | Ccan_20750 | -
Nicotinate-nucleotide:pyrophosphate phosphoribosyltransferase (carboxylating) | 2 H(+) + 5-phosphoribosyl diphosphate + quinolinate(2-) <=> diphosphate(3-) + CO(2) + nicotinate beta-D-ribonucleotide | intracellular | 2.4.2.19 | - | -
L-aspartate:oxygen oxidoreductase | H(+) + hydrogen peroxide + Iminoaspartate <=> dioxygen + L-aspartate(1-) | intracellular | 1.4.3.16 | MetaCyc_GH4O_256_MONOMER | -
glycerone phosphate:iminosuccinate alkyltransferase (cyclizing) | Iminoaspartate + glycerone phosphate <=> 2 H2O + quinolinate(2-) + phosphate | intracellular | 2.5.1.72 | - | -

Genes: Ccan_10790, Ccan_11810, Ccan_20750, Ccan_04350, MetaCyc_GH4O_444_MONOMER, Ccan_22840, MetaCyc_GH4O_1128_MONOMER, MetaCyc_GH4O_2341_MONOMER, Ccan_19960, MetaCyc_GH4O_2050_MONOMER, Ccan_05290, MetaCyc_GH4O_541_MONOMER, MetaCyc_GH4O_1112_MONOMER, MetaCyc_GH4O_1215_MONOMER, MetaCyc_GH4O_1449_MONOMER, Ccan_17950, MetaCyc_GH4O_1846_MONOMER, MetaCyc_GH4O_2068_MONOMER, MetaCyc_GH4O_256_MONOMER